# Cardiolipin Biosynthesis CL(16:1(9Z)/20:5(5Z,8Z,11Z,14Z,17Z)/20:2(11Z,14Z)/20:4(5Z,8Z,11Z,14Z)) (SMP0211257)

Organism: Homo sapiens
Category: Metabolic

## Reactions among these elements
1. Dihydroxyacetone phosphate + NADH => Glycerol 3-phosphate + NAD; catalysed by Glycerol-3-phosphate dehydrogenase [NAD(+)], cytoplasmic (GPD1)
2. CDP-DG(16:1(9Z)/20:5(5Z,8Z,11Z,14Z,17Z)) + Glycerol 3-phosphate => PGP(16:1(9Z)/20:5(5Z,8Z,11Z,14Z,17Z)) + Cytidine monophosphate; catalysed by CDP-diacylglycerol--glycerol-3-phosphate 3-phosphatidyltransferase, mitochondrial
3. LysoPA(16:1(9Z)/0:0) + Eicosapentaenoyl-CoA => Coenzyme A + PA(16:1(9Z)/20:5(5Z,8Z,11Z,14Z,17Z)); catalysed by 1-Acyl-sn-glycerol-3-phosphate acyltransferase epsilon

## Proteins
Glycerol-3-phosphate dehydrogenase [NAD(+)], cytoplasmic (GPD1, P21695); 1-Acyl-sn-glycerol-3-phosphate acyltransferase epsilon (AGPAT5, Q9NUQ2); Phosphatidate cytidylyltransferase 2 (CDS2, O95674); CDP-diacylglycerol--glycerol-3-phosphate 3-phosphatidyltransferase, mitochondrial (PGS1, Q32NB8); Phosphatidylglycerophosphatase and protein-tyrosine phosphatase 1 (PTPMT1, Q8WUK0); Cardiolipin synthase (CRLS1, Q9UJA2); Glycerol-3-phosphate acyltransferase

## Genes in the diagram
GPAM

## Metabolites
CDP-DG(16:1(9Z)/20:5(5Z,8Z,11Z,14Z,17Z)); Coenzyme A; Cytidine monophosphate; Cytidine triphosphate; Dihydroxyacetone phosphate; Eicosapentaenoyl-CoA; Glycerol 3-phosphate; Hydrogen Ion; LysoPA(16:1(9Z)/0:0); NAD; NADH; PA(16:1(9Z)/20:5(5Z,8Z,11Z,14Z,17Z)); PG(16:0/16:0); PGP(16:1(9Z)/20:5(5Z,8Z,11Z,14Z,17Z)); Phosphate; Pyrophosphate; Water

## Description
Cardiolipin (CL) is an important component of the inner mitochondrial membrane where it constitutes about 20% of the total lipid composition. It is essential for the optimal function of numerous enzymes that are involved in mitochondrial energy metabolism (Wikipedia). Cardiolipin biosynthesis occurs mainly in the mitochondria, but there also exists an alternative synthesis route for CDP-diacylglycerol that takes place in the endoplasmic reticulum. This second route may supplement this pathway. All membrane-localized enzymes are coloured dark green in the image. First, dihydroxyacetone phosphate (or glycerone phosphate) from glycolysis is used by the cytosolic enzyme glycerol-3-phosphate dehydrogenase [NAD(+)] to synthesize sn-glycerol 3-phosphate. Second, the mitochondrial outer membrane enzyme glycerol-3-phosphate acyltransferase esterifies an acyl-group to the sn-1 position of sn-glycerol 3-phosphate to form 1-acyl-sn-glycerol 3-phosphate (lysophosphatidic acid or LPA). Third, the enzyme 1-acyl-sn-glycerol-3-phosphate acyltransferase converts LPA into phosphatidic acid (PA or 1,2-diacyl-sn-glycerol 3-phosphate) by esterifying an acyl-group to the sn-2 position of the glycerol backbone. PA is then transferred to the inner mitochondrial membrane to continue cardiolipin synthesis. Fourth, magnesium-dependent phosphatidate cytidylyltransferase catalyzes the conversion of PA into CDP-diacylglycerol. Fifth, CDP-diacylglycerol--glycerol-3-phosphate 3-phosphatidyltransferase synthesizes phosphatidylglycerophosphate (PGP). Sixth, phosphatidylglycerophosphatase and protein-tyrosine phosphatase dephosphorylates PGP to form phosphatidylglycerol (PG). Last, cardiolipin synthase catalyzes the synthesis of cardiolipin by transferring a phosphatidyl group from a second CDP-diacylglycerol to PG. It requires a divalent metal cation cofactor.

## References
PMID 16678169, PMID 21173190, PMID 22409430, PMID 18238778, PMID 16460752, PMID 24549054, PMID 7772607, PMID 14702039, PMID 17974005